Ethylbenzene degradation in Rhodobacter sphaeroides (strain ATCC 17023 / 2.4.1 / NCIB 8253 / DSM 158)
Subsystem of Path2Models BMID000000140612, a genome-scale metabolic model of Rhodobacter sphaeroides (strain ATCC 17023 / 2.4.1 / NCIB 8253 / DSM 158). It holds 2 reactions and 3 genes.
The model assigns no subsystems; reactions are grouped by the KEGG pathway of their KEGG reaction, so a group may be only a fragment of its pathway. Arrows are two-way because the pipeline did not curate directions.

reaction | equation | compartment | EC | gene rule | PMID
MNXR59866_i: R05506 | CoA + 3-oxo-3-phenylpropionyl-CoA <-> acetyl-CoA(4-) + benzoyl-CoA | intracellular | 2.3.1.-, 2.3.1.16 | RSP_3536 or RSP_7377 | -
MNXR16109_i: R05440 | H(+) + NADH(2-) + ethylbenzene + dioxygen <-> cis-1,2-dihydro-3-ethylcatechol + NAD(+) | intracellular | 1.14.12.- | RSP_0900 | -